A KEGG organism pathway
Organism: Prodigiosinella confusarubida ATCC 39006 (Prokaryotes > Bacteria > Enterobacteria > Prodigiosinella)
Derived from the reference map by orthology, which does not show that the pathway is active here.

Reaction sequence 1:
(1) Pyruvate => (S)-2-Acetolactate. (S)-2-Acetolactate + CO2 <=> 2 Pyruvate (R00226, EC 2.2.1.6). Catalysed by acetolactate synthase I/II/III large subunit: Ser39006_003725, ilvB (Ser39006_006030), Ser39006_006100, Ser39006_021810; acetolactate synthase I/III small subunit: Ser39006_006025, Ser39006_006105; acetolactate synthase II small subunit: Ser39006_003730.
(2) (S)-2-Acetolactate <=> 3-Hydroxy-3-methyl-2-oxobutanoic acid (R05071, EC 1.1.1.86). Catalysed by ketol-acid reductoisomerase: Ser39006_003760.
(3) 3-Hydroxy-3-methyl-2-oxobutanoic acid => (R)-2,3-Dihydroxy-3-methylbutanoate. (R)-2,3-Dihydroxy-3-methylbutanoate + NADP+ <=> 3-Hydroxy-3-methyl-2-oxobutanoic acid + NADPH + H+ (R04440, EC 1.1.1.86). Catalysed by ketol-acid reductoisomerase: Ser39006_003760.
  Alternative to steps 2-3: (S)-2-Acetolactate => (R)-2,3-Dihydroxy-3-methylbutanoate. (R)-2,3-Dihydroxy-3-methylbutanoate + NADP+ <=> (S)-2-Acetolactate + NADPH + H+ (R04439, EC 1.1.1.86). Catalysed by ketol-acid reductoisomerase: Ser39006_003760.
(4) (R)-2,3-Dihydroxy-3-methylbutanoate => 3-Methyl-2-oxobutanoic acid. (R)-2,3-Dihydroxy-3-methylbutanoate <=> 3-Methyl-2-oxobutanoic acid + H2O (R04441, EC 4.2.1.9). Catalysed by dihydroxy-acid dehydratase: Ser39006_003740.
(5) 3-Methyl-2-oxobutanoic acid <=> L-Valine. L-Valine + 2-Oxoglutarate <=> 3-Methyl-2-oxobutanoic acid + L-Glutamate (R01214, EC 2.6.1.42). Catalysed by branched-chain amino acid aminotransferase: Ser39006_003735, Ser39006_006470.
(6) New starting compound: 2-Oxobutanoate => (S)-2-Aceto-2-hydroxybutanoate. Pyruvate + 2-Oxobutanoate <=> (S)-2-Aceto-2-hydroxybutanoate + CO2 (R08648, EC 2.2.1.6). Catalysed by acetolactate synthase I/II/III large subunit: Ser39006_003725, ilvB, Ser39006_006100, Ser39006_021810; acetolactate synthase I/III small subunit: Ser39006_006025, Ser39006_006105; acetolactate synthase II small subunit: Ser39006_003730.
(7) (S)-2-Aceto-2-hydroxybutanoate <=> (R)-3-Hydroxy-3-methyl-2-oxopentanoate (R05069, EC 1.1.1.86). Catalysed by ketol-acid reductoisomerase: Ser39006_003760.
(8) (R)-3-Hydroxy-3-methyl-2-oxopentanoate => (R)-2,3-Dihydroxy-3-methylpentanoate. (R)-2,3-Dihydroxy-3-methylpentanoate + NADP+ <=> (R)-3-Hydroxy-3-methyl-2-oxopentanoate + NADPH + H+ (R05068, EC 1.1.1.86). Catalysed by ketol-acid reductoisomerase: Ser39006_003760.
(9) (R)-2,3-Dihydroxy-3-methylpentanoate => (S)-3-Methyl-2-oxopentanoic acid. (R)-2,3-Dihydroxy-3-methylpentanoate <=> (S)-3-Methyl-2-oxopentanoic acid + H2O (R05070, EC 4.2.1.9). Catalysed by dihydroxy-acid dehydratase: Ser39006_003740.
(10) (S)-3-Methyl-2-oxopentanoic acid <=> L-Isoleucine. L-Isoleucine + 2-Oxoglutarate <=> (S)-3-Methyl-2-oxopentanoic acid + L-Glutamate (R02199, EC 2.6.1.42). Catalysed by branched-chain amino acid aminotransferase: Ser39006_003735, Ser39006_006470.

Reaction sequence 2:
(1) Oxaloacetate + Acetyl-CoA => Citrate. Citrate + CoA <=> Acetyl-CoA + H2O + Oxaloacetate (R00351, EC 2.3.3.1). Catalysed by citrate synthase: gltA (Ser39006_009790), gltA (Ser39006_018120).
(2) Citrate => Isocitrate. Citrate <=> cis-Aconitate + H2O (R01325, EC 4.2.1.3). Catalysed by aconitate hydratase: acnA (Ser39006_012310); aconitate hydratase 2 / 2-methylisocitrate dehydratase: acnB (Ser39006_006310), acnB (Ser39006_011325). Then: Isocitrate <=> cis-Aconitate + H2O (R01900, EC 4.2.1.3). Catalysed by aconitate hydratase: acnA; aconitate hydratase 2 / 2-methylisocitrate dehydratase: acnB. Alternatively: Citrate <=> Isocitrate (R01324, EC 4.2.1.3). Catalysed by aconitate hydratase: acnA; aconitate hydratase 2 / 2-methylisocitrate dehydratase: acnB.
(3) Isocitrate => 2-Oxoglutarate. Isocitrate + NADP+ <=> Oxalosuccinate + NADPH + H+ (R01899, EC 1.1.1.42). Catalysed by isocitrate dehydrogenase: Ser39006_014710. Then: Oxalosuccinate <=> 2-Oxoglutarate + CO2 (R00268, EC 1.1.1.42). Catalysed by isocitrate dehydrogenase: Ser39006_014710. Alternatively: Isocitrate + NADP+ <=> 2-Oxoglutarate + CO2 + NADPH + H+ (R00267, EC 1.1.1.42). Catalysed by isocitrate dehydrogenase: Ser39006_014710.

Reaction sequence 3:
(1) L-Glutamate => N-Acetyl-L-glutamate. Acetyl-CoA + L-Glutamate <=> CoA + N-Acetyl-L-glutamate (R00259, EC 2.3.1.1). Catalysed by amino-acid N-acetyltransferase: Ser39006_019615.
(2) N-Acetyl-L-glutamate => N-Acetyl-L-glutamate 5-phosphate. ATP + N-Acetyl-L-glutamate <=> ADP + N-Acetyl-L-glutamate 5-phosphate (R02649, EC 2.7.2.8). Catalysed by acetylglutamate kinase: argB (Ser39006_001990), Ser39006_009310.
(3) N-Acetyl-L-glutamate 5-phosphate => N-Acetyl-L-glutamate 5-semialdehyde. N-Acetyl-L-glutamate 5-semialdehyde + Orthophosphate + NADP+ <=> N-Acetyl-L-glutamate 5-phosphate + NADPH + H+ (R03443, EC 1.2.1.38). Catalysed by N-acetyl-gamma-glutamyl-phosphate reductase: Ser39006_001985.
(4) N-Acetyl-L-glutamate 5-semialdehyde => N-Acetylornithine. N-Acetylornithine + 2-Oxoglutarate <=> N-Acetyl-L-glutamate 5-semialdehyde + L-Glutamate (R02283, EC 2.6.1.11). Catalysed by acetylornithine/N-succinyldiaminopimelate aminotransferase: Ser39006_004465.
(5) N-Acetylornithine => L-Ornithine. N-Acetylornithine + H2O <=> Acetate + L-Ornithine (R00669, EC 3.5.1.16). Catalysed by acetylornithine deacetylase: Ser39006_009310, Ser39006_001980, Ser39006_008105.

Reaction sequence 4:
(1) 3-Methyl-2-oxobutanoic acid + Acetyl-CoA => alpha-Isopropylmalate. alpha-Isopropylmalate + CoA <=> Acetyl-CoA + 3-Methyl-2-oxobutanoic acid + H2O (R01213, EC 2.3.3.13). Catalysed by 2-isopropylmalate synthase: Ser39006_006090, Ser39006_015025.
(2) alpha-Isopropylmalate => (2R,3S)-3-Isopropylmalate. alpha-Isopropylmalate <=> 2-Isopropylmaleate + H2O (R03968, EC 4.2.1.33). Catalysed by 3-isopropylmalate/(R)-2-methylmalate dehydratase large subunit: leuC (Ser39006_006080), Ser39006_015055; 3-isopropylmalate/(R)-2-methylmalate dehydratase small subunit: leuD (Ser39006_006075). Then: (2R,3S)-3-Isopropylmalate <=> 2-Isopropylmaleate + H2O (R04001, EC 4.2.1.33). Catalysed by 3-isopropylmalate/(R)-2-methylmalate dehydratase large subunit: leuC, Ser39006_015055; 3-isopropylmalate/(R)-2-methylmalate dehydratase small subunit: leuD.
(3) (2R,3S)-3-Isopropylmalate => 4-Methyl-2-oxopentanoate. (2R,3S)-3-Isopropylmalate + NAD+ <=> (2S)-2-Isopropyl-3-oxosuccinate + NADH + H+ (R04426, EC 1.1.1.85). Catalysed by 3-isopropylmalate dehydrogenase: leuB (Ser39006_006085). Then: 4-Methyl-2-oxopentanoate + CO2 <=> (2S)-2-Isopropyl-3-oxosuccinate (R01652). Non-enzymatic.

Reaction sequence 5:
(1) Pyruvate + Thiamin diphosphate => 2-(alpha-Hydroxyethyl)thiamine diphosphate. Pyruvate + Thiamin diphosphate <=> 2-(alpha-Hydroxyethyl)thiamine diphosphate + CO2 (R00014, EC 1.2.4.1, 2.2.1.6). Catalysed by pyruvate dehydrogenase E1 component: aceE (Ser39006_006290); acetolactate synthase I/II/III large subunit: Ser39006_003725, ilvB, Ser39006_006100, Ser39006_021810; acetolactate synthase I/III small subunit: Ser39006_006025, Ser39006_006105; acetolactate synthase II small subunit: Ser39006_003730.
(2) 2-(alpha-Hydroxyethyl)thiamine diphosphate + Enzyme N6-(lipoyl)lysine <=> [Dihydrolipoyllysine-residue acetyltransferase] S-acetyldihydrolipoyllysine + Thiamin diphosphate (R03270, EC 1.2.4.1). Catalysed by pyruvate dehydrogenase E1 component: aceE.
(3) [Dihydrolipoyllysine-residue acetyltransferase] S-acetyldihydrolipoyllysine => Acetyl-CoA + Enzyme N6-(dihydrolipoyl)lysine. Acetyl-CoA + Enzyme N6-(dihydrolipoyl)lysine <=> CoA + [Dihydrolipoyllysine-residue acetyltransferase] S-acetyldihydrolipoyllysine (R02569, EC 2.3.1.12). Catalysed by pyruvate dehydrogenase E2 component (dihydrolipoyllysine-residue acetyltransferase): aceF (Ser39006_006295), Ser39006_022430.
  Alternative to steps 1-3: Pyruvate => Acetyl-CoA. Pyruvate + CoA + NAD+ <=> Acetyl-CoA + CO2 + NADH + H+ (R00209, EC 1.2.1.104). Catalysed by pyruvate dehydrogenase E1 component: aceE; dihydrolipoyl dehydrogenase: lpdA (Ser39006_006300); pyruvate dehydrogenase E2 component (dihydrolipoyllysine-residue acetyltransferase): aceF, Ser39006_022430. Alternatively: 2 Reduced ferredoxin + Acetyl-CoA + CO2 + 2 H+ <=> 2 Oxidized ferredoxin + Pyruvate + CoA (R01196, EC 1.2.7.1). Catalysed by pyruvate-ferredoxin/flavodoxin oxidoreductase: nifJ (Ser39006_005325), nifJ (Ser39006_015455), nifJ (Ser39006_021415). Alternatively: Pyruvate + CoA + Oxidized flavodoxin <=> Acetyl-CoA + CO2 + Reduced flavodoxin (R10866, EC 1.2.8.1). Catalysed by pyruvate-ferredoxin/flavodoxin oxidoreductase: nifJ.
(4) Enzyme N6-(dihydrolipoyl)lysine => Enzyme N6-(lipoyl)lysine. Enzyme N6-(dihydrolipoyl)lysine + NAD+ <=> Enzyme N6-(lipoyl)lysine + NADH + H+ (R07618, EC 1.8.1.4). Catalysed by dihydrolipoyl dehydrogenase: lpdA.

Reaction sequence 6 (genes listed for only part of it):
(1) Pyruvate => (R)-2-Methylmalate. Reaction R07399. No gene is listed for this step.
(2) (R)-2-Methylmalate => 2-Methylmaleate. (R)-2-Methylmalate <=> 2-Methylmaleate + H2O (R03896, EC 4.2.1.35). Catalysed by 3-isopropylmalate/(R)-2-methylmalate dehydratase large subunit: leuC, Ser39006_015055; 3-isopropylmalate/(R)-2-methylmalate dehydratase small subunit: leuD.
(3) 2-Methylmaleate => D-erythro-3-Methylmalate. 2-Methylmaleate + H2O <=> D-erythro-3-Methylmalate (R03898, EC 4.2.1.35). Catalysed by 3-isopropylmalate/(R)-2-methylmalate dehydratase large subunit: leuC, Ser39006_015055; 3-isopropylmalate/(R)-2-methylmalate dehydratase small subunit: leuD.
(4) D-erythro-3-Methylmalate => 2-Oxobutanoate. 2-Oxobutanoate + CO2 + NADH + H+ <=> D-erythro-3-Methylmalate + NAD+ (R00994, EC 1.1.1.85). Catalysed by 3-isopropylmalate dehydrogenase: leuB.

Further reactions:
  L-2-Aminoadipate => LysW-gamma-L-alpha-aminoadipate. L-2-Aminoadipate + alpha-Aminoadipate carrier protein LysW + ATP <=> LysW-gamma-L-alpha-aminoadipate + ADP + Orthophosphate (R09775, EC 6.3.2.43). Catalysed by [lysine-biosynthesis-protein LysW]---L-2-aminoadipate ligase: Ser39006_009290.
  L-Aspartate => 4-Phospho-L-aspartate. ATP + L-Aspartate <=> ADP + 4-Phospho-L-aspartate (R00480, EC 2.7.2.4). Catalysed by aspartate kinase: Ser39006_005625.
  4-Phospho-L-aspartate => L-Aspartate 4-semialdehyde. L-Aspartate 4-semialdehyde + Orthophosphate + NADP+ <=> 4-Phospho-L-aspartate + NADPH + H+ (R02291, EC 1.2.1.11). Catalysed by aspartate-semialdehyde dehydrogenase: asd (Ser39006_004205).
  2-Oxoglutarate <=> L-Glutamate. L-Alanine + 2-Oxoglutarate <=> Pyruvate + L-Glutamate (R00258, EC 2.6.1.2). Catalysed by alanine-synthesizing transaminase: Ser39006_010440.
  Links 2-Oxoglutarate + L-Phenylalanine and L-Glutamate + Phenylpyruvate. L-Phenylalanine + 2-Oxoglutarate <=> Phenylpyruvate + L-Glutamate (R00694, EC 2.6.1.1). Catalysed by aspartate aminotransferase: Ser39006_003450, Ser39006_015045; aspartate aminotransferase: Ser39006_011980.
  Links 2-Oxoglutarate + L-Tyrosine and L-Glutamate + 3-(4-Hydroxyphenyl)pyruvate. L-Tyrosine + 2-Oxoglutarate <=> 3-(4-Hydroxyphenyl)pyruvate + L-Glutamate (R00734, EC 2.6.1.1). Catalysed by aspartate aminotransferase: Ser39006_003450, Ser39006_015045; aspartate aminotransferase: Ser39006_011980.
  2-Oxoglutarate => Succinyl-CoA. 2-Oxoglutarate + CoA + NAD+ <=> Succinyl-CoA + CO2 + NADH + H+ (R08549, EC 1.2.1.105). Catalysed by 2-oxoglutarate dehydrogenase E1 component: Ser39006_018095; dihydrolipoyl dehydrogenase: lpdA; 2-oxoglutarate dehydrogenase E2 component (dihydrolipoamide succinyltransferase): Ser39006_018090.
  2-Oxoadipate => Glutaryl-CoA. 2-Oxoadipate + CoA + NAD+ <=> Glutaryl-CoA + CO2 + NADH + H+ (R01933, EC 1.2.1.-). Catalysed by dihydrolipoyl dehydrogenase: lpdA; 2-oxoglutarate dehydrogenase E2 component (dihydrolipoamide succinyltransferase): Ser39006_018090.
  2-Oxoadipate <=> L-2-Aminoadipate. L-2-Aminoadipate + 2-Oxoglutarate <=> 2-Oxoadipate + L-Glutamate (R01939, EC 2.6.1.39). Catalysed by 2-aminoadipate transaminase: Ser39006_003325.
  (S)-2-Acetolactate => (R)-Acetoin. (S)-2-Acetolactate <=> (R)-Acetoin + CO2 (R02948, EC 4.1.1.5). Catalysed by acetolactate decarboxylase: budA (Ser39006_021815).
  3-Methyl-2-oxobutanoic acid => 2-Methylpropanoyl-CoA. 3-Methyl-2-oxobutanoic acid + CoA + NAD+ <=> 2-Methylpropanoyl-CoA + CO2 + NADH + H+ (R01210, EC 1.2.1.25). Catalysed by dihydrolipoyl dehydrogenase: lpdA.
  2-Oxobutanoate <=> (S)-2-Aminobutanoate. (S)-2-Aminobutanoate + 2-Oxoglutarate <=> 2-Oxobutanoate + L-Glutamate (R10991, EC 2.6.1.42). Catalysed by branched-chain amino acid aminotransferase: Ser39006_003735, Ser39006_006470.
  (S)-3-Methyl-2-oxopentanoic acid => (S)-2-Methylbutanoyl-CoA. (S)-3-Methyl-2-oxopentanoic acid + CoA + NAD+ <=> (S)-2-Methylbutanoyl-CoA + CO2 + NADH + H+ (R03171, EC 1.2.1.25). Catalysed by dihydrolipoyl dehydrogenase: lpdA.
  Oxaloacetate <=> L-Aspartate. L-Aspartate + 2-Oxoglutarate <=> Oxaloacetate + L-Glutamate (R00355, EC 2.6.1.1). Catalysed by aspartate aminotransferase: Ser39006_003450, Ser39006_015045; aspartate aminotransferase: Ser39006_011980.
  alpha-Isopropylmalate => (2R,3S)-3-Isopropylmalate. (2R,3S)-3-Isopropylmalate <=> alpha-Isopropylmalate (R10170, EC 4.2.1.33). Catalysed by 3-isopropylmalate/(R)-2-methylmalate dehydratase large subunit: leuC, Ser39006_015055; 3-isopropylmalate/(R)-2-methylmalate dehydratase small subunit: leuD.
  (2R,3S)-3-Isopropylmalate => 4-Methyl-2-oxopentanoate. (2R,3S)-3-Isopropylmalate + NAD+ <=> 4-Methyl-2-oxopentanoate + CO2 + NADH + H+ (R10052, EC 1.1.1.85). Catalysed by 3-isopropylmalate dehydrogenase: leuB.
  4-Methyl-2-oxopentanoate <=> L-Leucine. L-Leucine + 2-Oxoglutarate <=> 4-Methyl-2-oxopentanoate + L-Glutamate (R01090, EC 2.6.1.42). Catalysed by branched-chain amino acid aminotransferase: Ser39006_003735, Ser39006_006470.
  4-Methyl-2-oxopentanoate => 3-Methylbutanoyl-CoA. 4-Methyl-2-oxopentanoate + CoA + NAD+ <=> 3-Methylbutanoyl-CoA + CO2 + NADH + H+ (R01651, EC 1.2.1.25). Catalysed by dihydrolipoyl dehydrogenase: lpdA.
  L-Alanine <=> Pyruvate. L-Alanine + Glyoxylate <=> Pyruvate + Glycine (R00369, EC 2.6.1.-). Catalysed by 2-aminoadipate transaminase: Ser39006_003325.
  2-(2'-Methylthio)ethylmalic acid <=> 3-(2'-Methylthio)ethylmalic acid (R08620, EC 4.2.1.170). Catalysed by 3-isopropylmalate/(R)-2-methylmalate dehydratase large subunit: leuC, Ser39006_015055.
  Links 2-Oxo-5-methylthiopentanoic acid and Homomethionine. 2-Oxo-5-methylthiopentanoic acid + L-Amino acid <=> Homomethionine + 2-Oxo acid (R08622, EC 2.6.1.-). Catalysed by branched-chain amino acid aminotransferase: Ser39006_003735, Ser39006_006470.
  2-(3'-Methylthio)propylmalic acid <=> 3-(3'-Methylthio)propylmalic acid (R08624, EC 4.2.1.170). Catalysed by 3-isopropylmalate/(R)-2-methylmalate dehydratase large subunit: leuC, Ser39006_015055.
  Links 2-Oxo-6-methylthiohexanoic acid and Dihomomethionine. 2-Oxo-6-methylthiohexanoic acid + L-Amino acid <=> Dihomomethionine + 2-Oxo acid (R08626, EC 2.6.1.-). Catalysed by branched-chain amino acid aminotransferase: Ser39006_003735, Ser39006_006470.
  2-(4'-Methylthio)butylmalic acid <=> 3-(4'-Methylthio)butylmalic acid (R08628, EC 4.2.1.170). Catalysed by 3-isopropylmalate/(R)-2-methylmalate dehydratase large subunit: leuC, Ser39006_015055.
  2-(5'-Methylthio)pentylmalic acid <=> 3-(5'-Methylthio)pentylmalic acid (R08634, EC 4.2.1.170). Catalysed by 3-isopropylmalate/(R)-2-methylmalate dehydratase large subunit: leuC, Ser39006_015055.
  2-(6'-Methylthio)hexylmalic acid <=> 3-(6'-Methylthio)hexylmalic acid (R08641, EC 4.2.1.170). Catalysed by 3-isopropylmalate/(R)-2-methylmalate dehydratase large subunit: leuC, Ser39006_015055.
  2-(7'-Methylthio)heptylmalic acid <=> 3-(7'-Methylthio)heptylmalic acid (R08645, EC 4.2.1.170). Catalysed by 3-isopropylmalate/(R)-2-methylmalate dehydratase large subunit: leuC, Ser39006_015055.

This pathway is 2-Oxocarboxylic acid metabolism - Prodigiosinella confusarubida ATCC 39006.
KEGG pathway sera01210
Class: Pathway map

2-Oxocarboxylic acids, also called 2-oxo acids and alpha-keto acids, are the most elementary set of metabolites that includes pyruvate (2-oxopropanoate), 2-oxobutanoate, oxaloacetate (2-oxosuccinate) and 2-oxoglutarate. This diagram illustrates the architecture of chain extension and modification reaction modules for 2-oxocarboxylic acids. The chain extension module RM001 is a tricarboxylic pathway where acetyl-CoA derived carbon is used to extend the chain length by one. The chain modification modules RM002 (including RM032) and RM033, together with a reductive amination step (RC00006 or RC00036), generate basic and branched-chain amino acids, respectively. The modification module RM030 is used in the biosynthesis of glucosinolates, a class of plant secondary metabolites, for conversion to oxime followed by addition of thio-glucose moiety. Furthermore, the chain extension from 2-oxoadipate to 2-oxosuberate is followed by coenzyme B biosynthesis in methonogenic archaea.

Modules complete in this genome:
  Valine/isoleucine biosynthesis, pyruvate => valine / 2-oxobutanoate => isoleucine (M00019)
  Ornithine biosynthesis, glutamate => ornithine (M00028)
  Citrate cycle, first carbon oxidation, oxaloacetate => 2-oxoglutarate (M00010)
  Citrate cycle, second carbon oxidation, 2-oxoglutarate => oxaloacetate (M00011)
  Leucine biosynthesis, 2-oxoisovalerate => 2-oxoisocaproate (M00432)
  Pyruvate oxidation, pyruvate => acetyl-CoA (M00307)

Related pathways:
  Citrate cycle (TCA cycle); Arginine biosynthesis; Alanine, aspartate and glutamate metabolism; Glycine, serine and threonine metabolism; Cysteine and methionine metabolism; Valine, leucine and isoleucine biosynthesis; Lysine biosynthesis; Lysine degradation; Pyruvate metabolism; Propanoate metabolism; Methane metabolism
